Glycerolipid metabolism - Clostridium pasteurianum BC1
KEGG pathway cpas00561
Organism: Clostridium pasteurianum BC1 (Prokaryotes > Bacteria > Clostridia > Clostridium)
Derived from the reference map by orthology, which does not show that the pathway is active here.
Class: Metabolism > Lipid metabolism

## Sulfoquinovosyldiacylglycerol (SQDG) biosynthesis, glucose-1P => SQDG (module M01048, partly present)
Step 1: D-Glucose 1-phosphate => UDP-glucose. Reaction R00289. No gene is listed for this step.
Step 2: UDP-glucose => UDP-6-sulfoquinovose. UDP-glucose + Sulfite <=> UDP-6-sulfoquinovose + H2O (R05775, EC 3.13.1.1). Catalysed by UDP-sulfoquinovose synthase: Clopa_0781.
Step 3: UDP-6-sulfoquinovose + 1,2-Diacyl-sn-glycerol => Sulfoquinovosyldiacylglycerol. UDP-6-sulfoquinovose + 1,2-Diacyl-sn-glycerol <=> Sulfoquinovosyldiacylglycerol + UDP (R06867). Catalysed by sulfoquinovosyltransferase: Clopa_0780.

## Further reactions
* 1-Acyl-sn-glycerol 3-phosphate => Phosphatidate. Phosphatidate + CoA <=> 1-Acyl-sn-glycerol 3-phosphate + Acyl-CoA (R02241, EC 2.3.1.51). Catalysed by 1-acyl-sn-glycerol-3-phosphate acyltransferase: Clopa_1276, Clopa_3430.
* Glycerol => sn-Glycerol 3-phosphate. ATP + Glycerol <=> ADP + sn-Glycerol 3-phosphate (R00847, EC 2.7.1.30). Catalysed by glycerol kinase: Clopa_0922.
* 1,2-Diacyl-sn-glycerol => Phosphatidate. ATP + 1,2-Diacyl-sn-glycerol <=> ADP + Phosphatidate (R02240, EC 2.7.1.107). Catalysed by diacylglycerol kinase (ATP): Clopa_2206.
* 1,2-Diacyl-sn-glycerol => 3-D-Glucosyl-1,2-diacylglycerol. UDP-glucose + 1,2-Diacyl-sn-glycerol <=> UDP + 3-D-Glucosyl-1,2-diacylglycerol (R02689, EC 2.4.1.315). Catalysed by processive 1,2-diacylglycerol beta-glucosyltransferase: Clopa_0369, Clopa_1266, Clopa_4085.
* 3-D-Glucosyl-1,2-diacylglycerol => Diglucosyldiacylglycerol. 3-D-Glucosyl-1,2-diacylglycerol + UDP-glucose <=> Diglucosyldiacylglycerol + UDP (R04377, EC 2.4.1.315). Catalysed by processive 1,2-diacylglycerol beta-glucosyltransferase: Clopa_0369, Clopa_1266, Clopa_4085.
* Diglucosyldiacylglycerol => Glycerophosphoglycoglycerolipid. Phosphatidylglycerol + Diglucosyldiacylglycerol <=> 1,2-Diacyl-sn-glycerol + Glycerophosphoglycoglycerolipid (R05081, EC 2.7.8.20). Catalysed by lipoteichoic acid synthase: Clopa_2231.
* Digalactosyl-diacylglycerol => 1,2-Diacyl-3-beta-D-galactosyl-sn-glycerol. Digalactosyl-diacylglycerol + H2O <=> 1,2-Diacyl-3-beta-D-galactosyl-sn-glycerol + D-Galactose (R04470, EC 3.2.1.22). Catalysed by alpha-galactosidase: Clopa_0694.
* alpha-Kojibiosyldiacylglycerol => Glycerophosphoglycoglycerolipid. Phosphatidylglycerol + alpha-Kojibiosyldiacylglycerol <=> 1,2-Diacyl-sn-glycerol + Glycerophosphoglycoglycerolipid (R10849, EC 2.7.8.20). Catalysed by lipoteichoic acid synthase: Clopa_2231.
* Glycerol <=> Glycerone. Glycerol + NAD+ <=> Glycerone + NADH + H+ (R01034, EC 1.1.1.6). Catalysed by glycerol dehydrogenase: Clopa_4016, Clopa_4670.
* Glycerone => Glycerone phosphate. Phosphoenolpyruvate + Glycerone <=> Pyruvate + Glycerone phosphate (R01012, EC 2.7.1.121). Catalysed by phosphoenolpyruvate---glycerone phosphotransferase subunit DhaK: Clopa_3762; phosphoenolpyruvate---glycerone phosphotransferase subunit DhaL: Clopa_3761.
* D-Glyceraldehyde <=> D-Glycerate. D-Glyceraldehyde + NAD+ + H2O <=> D-Glycerate + NADH + H+ (R01752, EC 1.2.1.3). Catalysed by aldehyde dehydrogenase (NAD+): Clopa_2141.
* D-Glycerate => 2-Phospho-D-glycerate. D-Glycerate + ATP <=> 2-Phospho-D-glycerate + ADP (R08572, EC 2.7.1.165). Catalysed by glycerate 2-kinase: Clopa_3672.
* Acyl-[acyl-carrier protein] => Acyl phosphate. Acyl-[acyl-carrier protein] + Orthophosphate <=> Acyl phosphate + Acyl-carrier protein (R12240, EC 2.3.1.274). Catalysed by phosphate acyltransferase: Clopa_2473.
